Biosynthesis of cofactors - Urechidicola croceus
KEGG pathway lul01240
Organism: Urechidicola croceus (Prokaryotes > Bacteria > Bacteroidota > Urechidicola)
Projected from a reference pathway through KEGG orthologs, so not all of it need apply to this organism.
Only part of this genome's gene assignments is listed here.
Class: Pathway map

## Pantothenate biosynthesis, valine/L-aspartate => pantothenate (module M00119, complete in this genome)
Step 1: L-Valine <=> 3-Methyl-2-oxobutanoic acid. L-Valine + 2-Oxoglutarate <=> 3-Methyl-2-oxobutanoic acid + L-Glutamate (R01214, EC 2.6.1.42). Catalysed by branched-chain amino acid aminotransferase: LPB138_07425.
Step 2: 3-Methyl-2-oxobutanoic acid => 2-Dehydropantoate. Reaction R01226.
Step 3: 2-Dehydropantoate => (R)-Pantoate. Reaction R02472.
Step 4: New starting compound: L-Aspartate => beta-Alanine. L-Aspartate <=> beta-Alanine + CO2 (R00489, EC 4.1.1.11). Catalysed by aspartate 1-decarboxylase: LPB138_10185; tyrosine decarboxylase / aspartate 1-decarboxylase: LPB138_09290.
Step 5: (R)-Pantoate + beta-Alanine => Pantothenate. ATP + (R)-Pantoate + beta-Alanine <=> AMP + Diphosphate + Pantothenate (R02473, EC 6.3.2.1). Catalysed by pantoate--beta-alanine ligase: LPB138_10180.

## Adenine ribonucleotide biosynthesis, IMP => ADP,ATP (module M00049, complete in this genome)
Step 1: IMP => N6-(1,2-Dicarboxyethyl)-AMP. GTP + IMP + L-Aspartate <=> GDP + Orthophosphate + N6-(1,2-Dicarboxyethyl)-AMP (R01135, EC 6.3.4.4). Catalysed by adenylosuccinate synthase: LPB138_02980.
Step 2: N6-(1,2-Dicarboxyethyl)-AMP => AMP. N6-(1,2-Dicarboxyethyl)-AMP <=> Fumarate + AMP (R01083, EC 4.3.2.2). Catalysed by adenylosuccinate lyase: LPB138_04570.
Step 3: AMP => ADP. Reaction R00127 or R00333.
Step 4: ADP => ATP. Reaction R00331.

## Further reactions
  Uroporphyrinogen III => Precorrin 2. 2 S-Adenosyl-L-methionine + Uroporphyrinogen III <=> 2 S-Adenosyl-L-homocysteine + Precorrin 2 (R03194, EC 2.1.1.107). Catalysed by uroporphyrin-III C-methyltransferase: LPB138_06580.
  Isochorismate => 2-Succinyl-5-enolpyruvyl-6-hydroxy-3-cyclohexene-1-carboxylate. Isochorismate + 2-Oxoglutarate <=> 2-Succinyl-5-enolpyruvyl-6-hydroxy-3-cyclohexene-1-carboxylate + CO2 (R08165, EC 2.2.1.9). Catalysed by 2-succinyl-5-enolpyruvyl-6-hydroxy-3-cyclohexene-1-carboxylate synthase: LPB138_00475.
  2-Succinylbenzoyl-CoA => 1,4-Dihydroxy-2-naphthoyl-CoA. 2-Succinylbenzoyl-CoA <=> 1,4-Dihydroxy-2-naphthoyl-CoA + H2O (R07263, EC 4.1.3.36). Catalysed by naphthoate synthase: LPB138_00495.
  Uroporphyrinogen III => Coproporphyrinogen III. Uroporphyrinogen III <=> Coproporphyrinogen III + 4 CO2 (R03197, EC 4.1.1.37). Catalysed by uroporphyrinogen decarboxylase: LPB138_06025.
  Enoylglutaryl-[acp] methyl ester => Glutaryl-[acp] methyl ester. Enoylglutaryl-[acp] methyl ester + NADPH + H+ <=> Glutaryl-[acp] methyl ester + NADP+ (R10118, EC 1.3.1.10). Catalysed by enoyl-[acyl-carrier protein] reductase I: LPB138_00155.
  Enoylpimeloyl-[acp] methyl ester => Pimeloyl-[acyl-carrier protein] methyl ester. Enoylpimeloyl-[acp] methyl ester + NADPH + H+ <=> Pimeloyl-[acyl-carrier protein] methyl ester + NADP+ (R10122, EC 1.3.1.10). Catalysed by enoyl-[acyl-carrier protein] reductase I: LPB138_00155.
  Riboflavin => FMN. ATP + Riboflavin <=> ADP + FMN (R00549, EC 2.7.1.26). Catalysed by riboflavin kinase / FMN adenylyltransferase: LPB138_09750.
  FMN => FAD. ATP + FMN <=> Diphosphate + FAD (R00161, EC 2.7.7.2). Catalysed by riboflavin kinase / FMN adenylyltransferase: LPB138_09750.
  Thiamin monophosphate => Thiamin diphosphate. ATP + Thiamin monophosphate <=> ADP + Thiamin diphosphate (R00617, EC 2.7.4.16). Catalysed by thiamine-monophosphate kinase: LPB138_11950.
  Demethylmenaquinol => Menaquinol. Demethylmenaquinol + S-Adenosyl-L-methionine <=> Menaquinol + S-Adenosyl-L-homocysteine (R09736, EC 2.1.1.163). Catalysed by demethylmenaquinone methyltransferase / 2-methoxy-6-polyprenyl-1,4-benzoquinol methylase: LPB138_13575.
  2-Methoxy-6-all-trans-polyprenyl-1,4-benzoquinol => 5-Methoxy-2-methyl-3-(all-trans-polyprenyl)benzene-1,4-diol. S-Adenosyl-L-methionine + 2-Methoxy-6-all-trans-polyprenyl-1,4-benzoquinol <=> S-Adenosyl-L-homocysteine + 5-Methoxy-2-methyl-3-(all-trans-polyprenyl)benzene-1,4-diol (R09737, EC 2.1.1.201). Catalysed by demethylmenaquinone methyltransferase / 2-methoxy-6-polyprenyl-1,4-benzoquinol methylase: LPB138_13575.
  L-Tryptophan => L-Formylkynurenine. L-Tryptophan + Oxygen <=> L-Formylkynurenine (R00678, EC 1.13.11.11). Catalysed by tryptophan 2,3-dioxygenase: LPB138_12055.
  Quinolinate => Nicotinate D-ribonucleotide. Nicotinate D-ribonucleotide + Diphosphate + CO2 <=> Quinolinate + 5-Phospho-alpha-D-ribose 1-diphosphate (R03348, EC 2.4.2.19). Catalysed by nicotinate-nucleotide pyrophosphorylase (carboxylating): LPB138_01440.
  Deamino-NAD+ => NAD+. ATP + Deamino-NAD+ + Ammonia <=> AMP + Diphosphate + NAD+ (R00189, EC 6.3.1.5). Catalysed by NAD+ synthase: LPB138_08050.
  D-Fructose 6-phosphate => D-Mannose 6-phosphate. D-Mannose 6-phosphate <=> D-Fructose 6-phosphate (R00772, EC 5.3.1.8). Catalysed by mannose-6-phosphate isomerase: LPB138_04160.
  UDP-glucose => UDP-glucuronate. UDP-glucose + H2O + 2 NAD+ <=> UDP-glucuronate + 2 NADH + 2 H+ (R00286, EC 1.1.1.22). Catalysed by UDPglucose 6-dehydrogenase: LPB138_05175.
  beta-D-Glucuronoside => D-Glucuronate. H2O + beta-D-Glucuronoside <=> D-Glucuronate + Alcohol (R01478, EC 3.2.1.31). Catalysed by beta-glucuronidase: LPB138_01735.
  L-Gulonate => L-Gulono-1,4-lactone. L-Gulono-1,4-lactone + H2O <=> L-Gulonate (R02933, EC 3.1.1.17). Catalysed by gluconolactonase: LPB138_02570.
  2-Oxo-3-hydroxy-4-phosphobutanoate <=> O-Phospho-4-hydroxy-L-threonine. O-Phospho-4-hydroxy-L-threonine + 2-Oxoglutarate <=> 2-Oxo-3-hydroxy-4-phosphobutanoate + L-Glutamate (R05085, EC 2.6.1.52). Catalysed by phosphoserine aminotransferase: LPB138_02805.
  Pantetheine 4'-phosphate => Dephospho-CoA. ATP + Pantetheine 4'-phosphate <=> Diphosphate + Dephospho-CoA (R03035, EC 2.7.7.3). Catalysed by pantetheine-phosphate adenylyltransferase: LPB138_14865.
  L-Glutamine => Carbamoyl phosphate. 2 ATP + L-Glutamine + HCO3- + H2O <=> 2 ADP + Orthophosphate + L-Glutamate + Carbamoyl phosphate (R00575, EC 6.3.5.5). Catalysed by carbamoyl-phosphate synthase large subunit: LPB138_00205; carbamoyl-phosphate synthase small subunit: LPB138_14540.
  Carbamoyl phosphate => N-Carbamoyl-L-aspartate. Carbamoyl phosphate + L-Aspartate <=> Orthophosphate + N-Carbamoyl-L-aspartate (R01397, EC 2.1.3.2). Catalysed by aspartate carbamoyltransferase catalytic subunit: LPB138_14745.
  Dethiobiotin => Biotin. Dethiobiotin + Sulfur donor + 2 S-Adenosyl-L-methionine + 2 e- + 2 H+ <=> Biotin + 2 L-Methionine + 2 5'-Deoxyadenosine (R01078, EC 2.8.1.6). Catalysed by biotin synthase: LPB138_09655.
  L-Tyrosine => Tyramine. L-Tyrosine <=> Tyramine + CO2 (R00736, EC 4.1.1.25). Catalysed by tyrosine decarboxylase / aspartate 1-decarboxylase: LPB138_09290.
  (8S)-3',8-Cyclo-7,8-dihydroguanosine 5'-triphosphate => Precursor Z. (8S)-3',8-Cyclo-7,8-dihydroguanosine 5'-triphosphate + H2O <=> Precursor Z + Diphosphate (R11372, EC 4.6.1.17). Catalysed by cyclic pyranopterin monophosphate synthase: LPB138_09405.
  Precursor Z => Molybdopterin. Precursor Z + 2 Thiocarboxy-[sulfur-carrier protein] <=> Molybdopterin + 2 Sulfur-carrier protein (R09395, EC 2.8.1.12). Catalysed by molybdopterin synthase catalytic subunit: LPB138_09430.
  3-Aminopropanal => beta-Alanine. 3-Aminopropanal + NAD+ + H2O <=> beta-Alanine + NADH + H+ (R00904, EC 1.2.1.3). Catalysed by aldehyde dehydrogenase (NAD+): LPB138_01725.
  UMP <=> UDP. ATP + UMP <=> ADP + UDP (R00158, EC 2.7.4.22). Catalysed by uridylate kinase: LPB138_12570.
  Tetrahydrofolate => 5,10-Methylenetetrahydrofolate. 5,10-Methylenetetrahydrofolate + Glycine + H2O <=> Tetrahydrofolate + L-Serine (R00945, EC 2.1.2.1). Catalysed by glycine hydroxymethyltransferase: glyA (LPB138_03785).
  gamma-L-Glutamyl-L-cysteine => Glutathione. ATP + gamma-L-Glutamyl-L-cysteine + Glycine <=> ADP + Orthophosphate + Glutathione (R00497, EC 6.3.2.3). Catalysed by glutathione synthase: LPB138_01620.
  GTP => 7,8-Dihydroneopterin 3'-triphosphate. GTP + H2O <=> 7,8-Dihydroneopterin 3'-triphosphate + Formate (R00424, EC 3.5.4.16). Catalysed by GTP cyclohydrolase IA: LPB138_01465, LPB138_06700.
  7,8-Dihydroneopterin 3'-triphosphate => 6-Pyruvoyltetrahydropterin. 7,8-Dihydroneopterin 3'-triphosphate <=> 6-Pyruvoyltetrahydropterin + Triphosphate (R04286, EC 4.2.3.12). Catalysed by 6-pyruvoyltetrahydropterin/6-carboxytetrahydropterin synthase: LPB138_04170, LPB138_06695, LPB138_11175.
  UDP-glucuronate <=> UDP-D-galacturonate (R01385, EC 5.1.3.6). Catalysed by UDP-glucuronate 4-epimerase: LPB138_01830.
  Enzyme N6-(dihydrolipoyl)lysine <=> Enzyme N6-(lipoyl)lysine. Enzyme N6-(dihydrolipoyl)lysine + NAD+ <=> Enzyme N6-(lipoyl)lysine + NADH + H+ (R07618, EC 1.8.1.4). Catalysed by dihydrolipoyl dehydrogenase: LPB138_04785, LPB138_13175.
  L-Cysteine => [Enzyme]-S-sulfanylcysteine. [Enzyme]-cysteine + L-Cysteine <=> [Enzyme]-S-sulfanylcysteine + L-Alanine (R07460, EC 2.8.1.7). Catalysed by cysteine desulfurase: LPB138_02285.

## Modules complete in this genome
  Adenine ribonucleotide biosynthesis, IMP => ADP,ATP (M00049)
  Pantothenate biosynthesis, valine/L-aspartate => pantothenate (M00119)
  Coenzyme A biosynthesis, pantothenate => CoA (M00120)
  Biotin biosynthesis, pimeloyl-ACP/CoA => biotin (M00123)
